AGORA2 Mycoplasma hyopneumoniae J: Propanoate metabolism
Organism: Mycoplasma hyopneumoniae J
3 reactions and 4 genes.
Reactions are grouped by the subsystem they have in other AGORA2 strains.

- 2-Hydroxybutyrate + NAD+ <-> 2-Oxobutanoate + H+ + NADH in the cytoplasm. 2-Hydroxybutyrate:NAD+ Oxidoreductase (EC 1.1.1.27), encoded by MHJ_RS00740 [WP_011283934.1] or MHJ_RS00740 or MHJ_RS02505.
- phosphate + Propanoyl-CoA -> CoA + Propanoyl phosphate in the cytoplasm. Phosphate acetyltransferase (EC 2.3.1.8), encoded by MHJ_RS02700 [WP_011206340.1] or MHJ_RS02700.
- ADP + Propanoyl phosphate <-> ATP + Propionate in the cytoplasm. Propionate kinase (EC 2.7.2.1), encoded by MHJ_RS02695 or MHJ_RS02695 [WP_011284253.1].